Glycerolipid metabolism in Bradyrhizobium japonicum
Subsystem of Bradyrhizobium japonicum (jmcamza/biotech-strains-gems), a genome-scale metabolic model of Bradyrhizobium japonicum. It holds 3 reactions and 8 genes.
The model file names no subsystems; reactions are grouped by the subsystem or pathway that their identifiers have in BiGG, VMH, KEGG or MetaCyc, so a group may be only a fragment of its pathway.

- D-Glyceraldehyde + H+ + NADPH → Glycerol + NADP+ in the cytosol. Alcohol dehydrogenase  glycerol  NADP (EC 1.1.1.72), encoded by WP_014490465.1 or WP_014492035.1 or WP_014493570.1.
- ATP + Dihydroxyacetone → ADP + Dihydroxyacetone phosphate + H+ in the cytosol. Dihydroxyacetone kinase (EC 2.7.1.29), encoded by WP_014496591.1.
- D-Glyceraldehyde + H2O + NAD+ → (R)-Glycerate + 2 H+ + NADH in the cytosol. D-Glyceraldehyde dehydrogenase (EC 1.2.1.3), encoded by QIH94_RS04875 or WP_014495010.1 or WP_014495407.1 or WP_014495959.1.

Genes: WP_014490465.1, WP_014492035.1, WP_014493570.1, WP_014496591.1, QIH94_RS04875, WP_014495010.1, WP_014495407.1, WP_014495959.1